Arginine and proline metabolism in Escherichia coli O103H2 str CVM9450
Subsystem of AGORA2 Escherichia coli O103H2 str CVM9450, a genome-scale metabolic model of Escherichia coli O103H2 str CVM9450, version 2.01. It holds 45 reactions and 74 genes.

- 1-Pyrroline-4-hydroxy-2-carboxylate + H2O + H+ ⇌ 2,5-Dioxopentanoate + Ammonium in the cytosol. 1-Pyrroline-4-hydroxy-2-carboxylate aminohydrolase (decyclizing) (EC 3.5.4.22), encoded by BD93_RS24110.
- 5-Deoxyadenosine + H2O → 5-deoxyribose + Adenine in the cytosol. 5-deoxyadenosine nuclosidase, no gene assigned.
- trans-Aconitate + S-Adenosyl-L-methionine → E-3-carboxy-2-pentenedioate 6-methyl ester + S-Adenosyl-L-homocysteine in the cytosol. Trans-aconitate methyltransferase (EC 2.1.1.144), encoded by WP_001286554.1 or BD93_RS16040.
- S-Adenosyl-L-methionine + [Myeline basic protein] L-arginine ⇌ S-Adenosyl-L-homocysteine + H+ + [Myeline basic protein] N(omega)-methyl-L-arginine in the cytosol. S-Adenosyl-L-methionine:[myelin-basic-protein]-arginine N-omega methyltransferase, encoded by WP_000096076.1.
- N(2)-acetyl-L-ornithine + 2-Oxoglutarate ⇌ 2-acetamido-5-oxopentanoate + L-glutamate in the cytosol. acetylornithine transaminase (EC 2.6.1.11), encoded by 1165941.3.3301_7.peg.
- ATP + L-glutamate → ADP + L-Glutamate 5-phosphate in the cytosol. glutamate 5-kinase (EC 2.7.2.11), encoded by 1165941.3.568.peg.
- L-Glutamate 5-phosphate + H+ + NADPH ⇌ L-Glutamate 5-semialdehyde + NADP+ + phosphate in the cytosol. Glutamate-5-semialdehyde dehydrogenase, reversible (EC 1.2.1.41), encoded by 1165941.3.569.peg.
- N(2)-acetyl-L-ornithine + L-glutamate ⇌ N-acetyl-L-glutamate(2-) + Ornithine in the cytosol. ornithine transacetylase (EC 2.3.1.35), encoded by 1165941.3.3300.peg.
- N-acetyl-L-glutamate(2-) + ATP → N-acetyl-L-gamma-glutamyl phosphate(3-) + ADP in the cytosol. acetylglutamate kinase (EC 2.7.2.8), encoded by (BD93_RS10050 or WP_001295507.1) or (WP_001295507.1 or BD93_RS10050).
- 4-Aminobutanoate + L-arginine ⇌ 4-Guanidinobutanoate + Ornithine in the cytosol. L-Arginine:glycine amidinotransferase, encoded by BD93_RS03330 or BD93_RS00740 or BD93_RS21960 or BD93_RS10110.
- 4-Guanidinobutanoate + H2O ⇌ 4-Aminobutanoate + Urea in the cytosol. 4-Guanidinobutanoate amidinohydrolase, encoded by WP_001299008.1 or BD93_RS23300.
- H2O + 2 H+ + Urea → CO2 + 2 Ammonium in the cytosol. urease (EC 3.5.1.5), encoded by (BD93_RS09960 and BD93_RS09965 and BD93_RS09955) or ((BD93_RS09950 or WP_000966485.1) and (BD93_RS09940 or WP_001021388.1) and (WP_001142971.1 or BD93_RS09945) and BD93_RS09970).
- S-Adenosyl-L-methionine + H+ → S-Adenosylmethioninamine + CO2 in the cytosol. Adenosylmethionine Decarboxylase (EC 4.1.1.50), encoded by BD93_RS07510.
- Allophanate + H2O + 3 H+ → 2 CO2 + 2 Ammonium in the cytosol. allophanate hydrolase (EC 3.5.1.54), encoded by BD93_RS09425 and BD93_RS09420.
- 4-Guanidinobutanamide + H2O → 4-Guanidinobutanoate + Ammonium in the cytosol. amidase (EC 3.5.1.4), encoded by BD93_RS23695.
- H2O + 2-Phenylacetamide → Ammonium + phenylacetate in the cytosol. amidase (EC 3.5.1.4), encoded by BD93_RS23695.
- Acetamide + H2O → Acetate + Ammonium in the cytosol. amidase (EC 3.5.1.4), encoded by BD93_RS23695.
- Acrylamide + H2O → acrylate + Ammonium in the cytosol. amidase (EC 3.5.1.4), encoded by BD93_RS23695.
- L-arginine + H+ → agmatinium(2+) + CO2 in the cytosol. arginine decarboxylase (EC 4.1.1.19), encoded by BD93_RS01150 or BD93_RS24695 or (WP_001295380.1 or WP_000978651.1).
- agmatinium(2+) + H2O → Putrescine + Urea in the cytosol. agmatinase (EC 3.5.3.11), encoded by WP_000105566.1 or BD93_RS24700.
- Putrescine + Spermidine ⇌ trimethylenediaminium + Homospermidine in the cytosol. Spermidine:putrescine 4-aminobutyltransferase, encoded by BD93_RS10155 or WP_001298967.1.
- 2 Putrescine ⇌ Homospermidine + Ammonium in the cytosol. Putrescine:putrescine 4-aminobutyltransferase (ammonia-forming), encoded by BD93_RS10155 or WP_001298967.1.
- 2-Oxoglutarate + Putrescine → 4-Aminobutanal + L-glutamate in the cytosol. Putrescine Transaminase (EC 2.6.1.29), encoded by BD93_RS10290 or WP_001297164.1.
- L-arginine ⇌ D-arginine in the cytosol. Arginine racemase, encoded by BD93_RS16430 or BD93_RS01975.
- L-arginine + Succinyl-CoA → CoA + H+ + N2-Succinyl-L-arginine in the cytosol. Arginine succinyltransferase (EC 2.3.1.109), encoded by WP_000989400.1 or BD93_RS17475.
- 2 H2O + 2 H+ + N2-Succinyl-L-arginine → CO2 + 2 Ammonium + N2-Succinyl-L-ornithine in the cytosol. Succinylarginine dihydrolase (EC 2.6.1.69), encoded by BD93_RS17485 or WP_000995007.1.
- 2-Oxoglutarate + N2-Succinyl-L-ornithine → L-glutamate + N2-Succinyl-L-glutamate 5-semialdehyde in the cytosol. Succinylornithine transaminase (EC 2.6.1.81), encoded by BD93_RS17470.
- H2O + NAD+ + N2-Succinyl-L-glutamate 5-semialdehyde → 2 H+ + NADH + N2-Succinyl-L-glutamate in the cytosol. Succinylglutamic semialdehyde dehydrogenase (EC 1.2.1.71), encoded by BD93_RS17480.
- H2O + N2-Succinyl-L-glutamate → L-glutamate + Succinate in the cytosol. Succinylglutamate desuccinylase (EC 3.5.1.96), encoded by (WP_000368492.1 or BD93_RS17490) or (BD93_RS17490 or WP_000368492.1).
- ATP + CO2 + Ammonium → ADP + Carbamoyl phosphate + 2 H+ in the cytosol. Carbamate kinase, encoded by WP_000661649.1 or BD93_RS07265 or BD93_RS23385 or WP_000855356.1.
- N(2)-acetyl-L-ornithine + Carbamoyl phosphate → N-Acetyl-L-citrulline + phosphate in the cytosol. N-acetylornithine carbamoyltransferase (EC 2.1.3.9), encoded by WP_000098609.1 or BD93_RS24715 or WP_000087280.1 or BD93_RS21965.
- creatinine + H2O + H+ ⇌ N-Methylhydantoin + Ammonium in the cytosol. Creatinine iminohydrolase, encoded by BD93_RS05910 or WP_001176295.1.
- 2-Oxoglutarate + erythro-4-hydroxy-L-glutamate(1-) → 4-hydroxy-2-oxoglutarate(2-) + L-glutamate in the cytosol. L-Erythro-4-Hydroxyglutamate:2-Oxoglutarate Aminotransferase (EC 2.6.1.1), encoded by WP_000462687.1 or BD93_RS13455.
- 4-hydroxy-2-oxoglutarate(2-) ⇌ glyoxylate + Pyruvate in the cytosol. 2-dehydro-3-deoxy-phosphogluconate aldolase (EC 4.1.2.14), encoded by (BD93_RS16975 and BD93_RS16975) or BD93_RS16975.
- gamma-glutamyl-gamma-butyraldehyde + H2O + NADP+ ⇌ gamma-glutamyl-gamma aminobutyric acid + 2 H+ + NADPH in the cytosol. gamma-glutamyl-gamma aminobutyric acid dehydrogenase (EC 1.2.1.-), encoded by BD93_RS06030 or (BD93_RS08910 or WP_000799956.1 or WP_001289165.1).
- gamma-glutamyl-gamma-butyraldehyde + H2O + NAD+ ⇌ gamma-glutamyl-gamma aminobutyric acid + 2 H+ + NADH in the cytosol. Gamma-glutamyl-gamma aminobutyric acid dehydrogenase, NAD (EC 1.2.1.-), encoded by BD93_RS06030 or (BD93_RS08910 or WP_001289165.1 or WP_000799956.1).
- 5-Methylthioadenosine + H2O → 5-Methylthio-D-ribose + Adenine in the cytosol. methylthioadenosine nucleosidase (EC 3.2.2.16), encoded by BD93_RS14300 and BD93_RS14300.
- NADP+ + L-proline ⇌ 1-Pyrroline-5-carboxylate + 2 H+ + NADPH in the cytosol. L-ProlineNADP+ 5-oxidoreductase (EC 1.5.1.2), encoded by BD93_RS23970 or WP_001295331.1.
- NAD+ + L-proline → 1-Pyrroline-5-carboxylate + 2 H+ + NADH in the cytosol. L-ProlineNAD+ 5-Oxidoreductase (EC 1.5.1.2, 1.5.99.8), encoded by WP_001295331.1 or BD93_RS23970.
- FAD + L-proline → 1-Pyrroline-5-carboxylate + FADH2 + H+ in the cytosol. Proline Dehydrogenase (EC 1.5.-.-, 1.5.99.8), encoded by BD93_RS13290.
- trans-4-hydroxy-L-proline + FAD ⇌ L-1-Pyrroline-3-hydroxy-5-carboxylate + FADH2 + H+ in the cytosol. Proline dehydrogenase (trans-4-Hydroxy-L-proline) (EC 1.5.99.8), encoded by BD93_RS13290.
- Glutathionylspermidine + H2O → Reduced glutathione + Spermidine in the cytosol. Glutathionylspermidine amidase (EC 3.5.1.78), encoded by BD93_RS10610.
- ATP + Reduced glutathione + Spermidine → ADP + Glutathionylspermidine + H+ + phosphate in the cytosol. Glutathionylspermidine synthetase (EC 6.3.1.8), encoded by BD93_RS10610.
- Acetyl-CoA + Spermidine → N(1)-acetylspermidinium(2+) + CoA + H+ in the cytosol. Spermidine acetyltransferase (EC 2.3.1.57), encoded by WP_001138581.1 or BD93_RS18410.
- Acetyl-CoA + Spermidine → CoA + H+ + N(8)-acetylspermidinium(2+) in the cytosol. Spermidine acetyltransferase (N8) (EC 2.3.1.57, 2.6.1.29), encoded by WP_001138581.1 or BD93_RS18410.

Genes: BD93_RS24110, WP_001299008.1, BD93_RS23300, BD93_RS10050, WP_001295507.1, WP_000098609.1, BD93_RS24715, WP_000087280.1, BD93_RS21965, WP_001286554.1, BD93_RS16040, 1165941.3.3301_7.peg, BD93_RS07510, WP_000105566.1, BD93_RS24700, BD93_RS09425, BD93_RS09420, BD93_RS23695, BD93_RS03330, BD93_RS00740, BD93_RS21960, BD93_RS10110, BD93_RS01150, BD93_RS24695, WP_001295380.1, WP_000978651.1, BD93_RS16430, BD93_RS01975, WP_000989400.1, BD93_RS17475, WP_000661649.1, BD93_RS07265, BD93_RS23385, WP_000855356.1, BD93_RS05910, WP_001176295.1, BD93_RS16975, WP_000462687.1, BD93_RS13455, 1165941.3.569.peg, BD93_RS06030, BD93_RS08910, WP_000799956.1, WP_001289165.1, 1165941.3.568.peg, BD93_RS10610, WP_000096076.1, BD93_RS14300, 1165941.3.3300.peg, BD93_RS23970, WP_001295331.1, BD93_RS13290, BD93_RS10155, WP_001298967.1, BD93_RS10290, WP_001297164.1, BD93_RS17485, WP_000995007.1, WP_000368492.1, BD93_RS17490, BD93_RS17480, BD93_RS17470, WP_001138581.1, BD93_RS18410, BD93_RS09960, BD93_RS09965, BD93_RS09955, BD93_RS09950, WP_000966485.1, BD93_RS09940, WP_001021388.1, WP_001142971.1, BD93_RS09945, BD93_RS09970